Peptidoglycan biosynthesis in an organism or community that the file does not name
Subsystem of 2025-01-21-gap-filled-all-independent (C-CoMP-STC/GEM-mit1002), a genome-scale metabolic model of an organism or community that the file does not name. It holds 5 reactions and 2 genes.
The model file names no subsystems; reactions are grouped by the subsystem or pathway that their identifiers have in BiGG, VMH, KEGG or MetaCyc, so a group may be only a fragment of its pathway.

1. Undecaprenyl-diphospho-N-acetylmuramoyl-(N-acetylglucosamine)-L-alanyl-gamma-D-glutamyl-L-lysyl-D-alanyl-D-alanine:ammonia ligase (ADP-forming) (rxn03407_c0), EC 6.3.5.-
   ATP + NH3 + Undecaprenyl-diphospho-N-acetylmuramoyl-(N-acetylglucosamine)-L-alanyl-gamma-D-glutamyl-L-lysyl-D-alanyl-D-alanine -> ADP + Phosphate + H+ + Undecaprenyl-diphospho-N-acetylmuramoyl-(N-acetylglucosamine)-L-alanyl-D-isoglutaminyl-L-lysyl-D-alanyl-D-alanine  (cytosol)
   Genes: 3079_gene

2. Undecaprenyl-diphosphate phosphohydrolase (rxn03901_c0), EC 3.6.1.27
   H2O + Bactoprenyl diphosphate -> Phosphate + 2 H+ + Undecaprenylphosphate  (cytosol)
   Genes: 722_gene

3. UDP-N-acetylmuramoyl-L-alanyl-gamma-D-glutamyl-meso-2,6-diaminopimeloyl-D-alanyl-D-alanine:undecaprenyl-phosphate phospho-N-acetylmuramoyl-pentapeptide-transferase (rxn03904_c0), EC 2.7.8.13
   UDP-N-acetylmuramoyl-L-alanyl-D-glutamyl-6-carboxy-L-lysyl-D-alanyl- D-alanine + Undecaprenylphosphate -> UMP + Undecaprenyl-diphospho-N-acetylmuramoyl-L-alanyl-D-glutamyl-meso-2-6-diaminopimeloyl-D-alanyl-D-alanine  (cytosol)

4. UDP-N-acetyl-D-glucosamine:undecaprenyl-diphospho-N-acetylmuramoyl-L-alanyl-gamma-D-glutamyl-meso-2,6-diaminopimeloyl-D-alanyl-D-alanine 4-beta-N-acetylglucosaminlytransferase (rxn03408_c0), EC 2.4.1.227
   Undecaprenyl-diphospho-N-acetylmuramoyl-L-alanyl-D-glutamyl-meso-2-6-diaminopimeloyl-D-alanyl-D-alanine + UDP-N-acetylglucosamine -> UDP + Undecaprenyl-diphospho-N-acetylmuramoyl--N-acetylglucosamine-L-ala-D-glu-meso-2-6-diaminopimeloyl-D-ala-D-ala  (cytosol)

5. Undecaprenyl-diphospho-N-acetylmuramoyl-(N-acetylglucosamine)- (rxn03409_c0), EC 6.3.1.2
   ATP + NH3 + Undecaprenyl-diphospho-N-acetylmuramoyl--N-acetylglucosamine-L-ala-D-glu-meso-2-6-diaminopimeloyl-D-ala-D-ala -> ADP + Phosphate + H+ + Undecaprenyl-diphospho-N-acetylmuramoyl-(N-acetylglucosamine)-L-alanyl-D-glutaminyl-meso-2,6-diaminopimeloyl-D-alanyl-D-alanine  (cytosol)
   Genes: 3079_gene